# Pathogenic Escherichia coli infection - Klebsiella variicola 342
KEGG pathway kpe05130
Organism: Klebsiella variicola 342 (Prokaryotes > Bacteria > Enterobacteria > Klebsiella)
The steps and any description are KEGG's general ones. This genome's genes are matched to them by orthology.
Class: Human Diseases > Infectious disease: bacterial

[Genes]
  gap (KPK_2662): gIyceraldehyde-3-phosphate dehydrogenase (phosphorylating) [K00134; EC 1.2.1.12]
  gapC (KPK_2958): glyceraldehyde-3-phosphate dehydrogenase (phosphorylating) [K00134; EC 1.2.1.12]
  gapA (KPK_3247): gIyceraldehyde-3-phosphate dehydrogenase (phosphorylating) [K00134; EC 1.2.1.12]
